One subsystem of AGORA2 Streptococcus mutans B, a genome-scale metabolic model of Streptococcus mutans B, version 2.01: 18 reactions and 3 genes.

- L-alanyl-L-aspartate + H2O ⇌ L-alanine + L-aspartate in the cytosol. Hydrolysis of L-alanyl-L-aspartate (EC 3.4.11.23), encoded by (SMU95_RS07260 or I6L88_RS01955) or SMU95_RS01365.
- L-alanyl-L-glutamine + H2O ⇌ L-alanine + L-glutamine in the cytosol. Hydrolysis of L-alanyl-L-glutamine (EC 3.4.11.23), encoded by (SMU95_RS07260 or I6L88_RS01955) or SMU95_RS01365.
- L-alanyl-L-glutamate + H2O ⇌ L-alanine + L-glutamate in the cytosol. Hydrolysis of L-alanyl-L-glutamate (EC 3.4.11.23), encoded by (I6L88_RS01955 or SMU95_RS07260) or SMU95_RS01365.
- L-alanylglycine + H2O ⇌ L-alanine + Glycine in the cytosol. Hydrolysis of L-alanylglycine (EC 3.4.11.23), encoded by (SMU95_RS07260 or I6L88_RS01955) or SMU95_RS01365.
- L-alanyl-L-histidine + H2O ⇌ L-alanine + L-histidine in the cytosol. Hydrolysis of L-alanyl-L-histidine (EC 3.4.11.23), encoded by (I6L88_RS01955 or SMU95_RS07260) or SMU95_RS01365.
- L-alanyl-L-leucine + H2O ⇌ L-alanine + L-leucine in the cytosol. Hydrolysis of L-alanyl-L-leucine (EC 3.4.11.23), encoded by (SMU95_RS07260 or I6L88_RS01955) or SMU95_RS01365.
- L-alanyl-L-threonine + H2O ⇌ L-alanine + L-threonine in the cytosol. Hydrolysis of L-alanyl-L-threonine (EC 3.4.11.23), encoded by (SMU95_RS07260 or I6L88_RS01955) or SMU95_RS01365.
- H2O + L-methionyl-L-alanine ⇌ L-alanine + L-methionine in the cytosol. Hydrolysis of L-methionyl-L-alanine (EC 3.4.11.23), encoded by (SMU95_RS07260 or I6L88_RS01955) or SMU95_RS01365.
- Glycyl-L-methionine + H2O ⇌ Glycine + L-methionine in the cytosol. Hydrolysis of Glycyl-L-methionine (EC 3.4.11.23), encoded by (I6L88_RS01955 or SMU95_RS07260) or SMU95_RS01365.
- Glycyl-L-asparagine + H2O ⇌ L-asparagine + Glycine in the cytosol. Hydrolysis of Glycyl-L-asparagine (EC 3.4.11.23), encoded by (I6L88_RS01955 or SMU95_RS07260) or SMU95_RS01365.
- Glycyl-L-aspartate + H2O ⇌ L-aspartate + Glycine in the cytosol. Hydrolysis of Glycyl-L-aspartate (EC 3.4.11.23), encoded by (SMU95_RS07260 or I6L88_RS01955) or SMU95_RS01365.
- Glycyl-L-glutamine + H2O ⇌ L-glutamine + Glycine in the cytosol. Hydrolysis of Glycyl-L-glutamine (EC 3.4.11.23), encoded by (I6L88_RS01955 or SMU95_RS07260) or SMU95_RS01365.
- Glycyl-L-glutamate + H2O ⇌ L-glutamate + Glycine in the cytosol. Hydrolysis of Glycyl-L-glutamate (EC 3.4.11.23), encoded by (I6L88_RS01955 or SMU95_RS07260) or SMU95_RS01365.
- Glycylleucine + H2O ⇌ Glycine + L-leucine in the cytosol. Hydrolysis of Glycylleucine (EC 3.4.11.2), encoded by (I6L88_RS01955 or SMU95_RS07260) or SMU95_RS01365.
- Glycylphenylalanine + H2O ⇌ Glycine + L-phenylalanine in the cytosol. Hydrolysis of Glycylphenylalanine (EC 3.4.11.2), encoded by (SMU95_RS07260 or I6L88_RS01955) or SMU95_RS01365.
- Glycylproline + H2O ⇌ Glycine + L-proline in the cytosol. Hydrolysis of Prolylglycine (EC 3.4.13.18), encoded by (SMU95_RS07260 or I6L88_RS01955) or SMU95_RS01365.
- Glycyl-L-tyrosine + H2O ⇌ Glycine + L-tyrosine in the cytosol. Hydrolysis of Glycyl-L-tyrosine (EC 3.4.11.23), encoded by (SMU95_RS07260 or I6L88_RS01955) or SMU95_RS01365.
- Gly-Cys + H2O → L-cysteine + Glycine in the cytosol. Gly-Cys aminopeptidase, encoded by (I6L88_RS01955 or SMU95_RS07260) or SMU95_RS01365.

Subsystem: Peptide metabolism